# Cardiolipin Biosynthesis CL(12:0/13:0/20:0/a-25:0) (SMP0189631)

Organism: Homo sapiens
Category: Metabolite Pathway / Metabolic

## Description
Cardiolipin (CL) is an important component of the inner mitochondrial membrane where it constitutes about 20% of the total lipid composition. It is essential for the optimal function of numerous enzymes that are involved in mitochondrial energy metabolism (Wikipedia). Cardiolipin biosynthesis occurs mainly in the mitochondria, but there also exists an alternative synthesis route for CDP-diacylglycerol that takes place in the endoplasmic reticulum. This second route may supplement this pathway. All membrane-localized enzymes are coloured dark green in the image. First, dihydroxyacetone phosphate (or glycerone phosphate) from glycolysis is used by the cytosolic enzyme glycerol-3-phosphate dehydrogenase [NAD(+)] to synthesize sn-glycerol 3-phosphate. Second, the mitochondrial outer membrane enzyme glycerol-3-phosphate acyltransferase esterifies an acyl-group to the sn-1 position of sn-glycerol 3-phosphate to form 1-acyl-sn-glycerol 3-phosphate (lysophosphatidic acid or LPA). Third, the enzyme 1-acyl-sn-glycerol-3-phosphate acyltransferase converts LPA into phosphatidic acid (PA or 1,2-diacyl-sn-glycerol 3-phosphate) by esterifying an acyl-group to the sn-2 position of the glycerol backbone. PA is then transferred to the inner mitochondrial membrane to continue cardiolipin synthesis. Fourth, magnesium-dependent phosphatidate cytidylyltransferase catalyzes the conversion of PA into CDP-diacylglycerol. Fifth, CDP-diacylglycerol--glycerol-3-phosphate 3-phosphatidyltransferase synthesizes phosphatidylglycerophosphate (PGP). Sixth, phosphatidylglycerophosphatase and protein-tyrosine phosphatase dephosphorylates PGP to form phosphatidylglycerol (PG). Last, cardiolipin synthase catalyzes the synthesis of cardiolipin by transferring a phosphatidyl group from a second CDP-diacylglycerol to PG. It requires a divalent metal cation cofactor.

## References
PMID 16678169, PMID 21173190, PMID 22409430, PMID 16460752, PMID 24549054, PMID 7772607, PMID 14702039, PMID 17974005